blankName (QuantitativeBiology/ai-hackathon-humangem): Beta oxidation of phytanic acid (peroxisomal)
Organism: Homo sapiens
20 reactions and 13 genes.

- ATP + CoA + (3R)-phytanic acid -> AMP + (3R)-phytanoyl-CoA + PPi in the cytosol. Phytanate:CoA ligase (AMP-forming) (EC 6.2.1.24, 6.2.1.3), encoded by SLC27A2. PMID 11356164, 11356164.
- ATP + CoA + (3R)-phytanic acid -> AMP + (3R)-phytanoyl-CoA + PPi in the peroxisome. Phytanate:CoA ligase (AMP-forming) (EC 6.2.1.24), encoded by SLC27A2. PMID 11356164, 11356164, 10198260, 11591435.
- AKG + O2 + (3R)-phytanoyl-CoA -> (3R)-2-hydroxyphytanoyl-CoA + CO2 + succinate in the peroxisome. phytanoyl-CoA, 2-oxoglutarate:oxygen oxidoreductase (2-hydroxylating) (EC 1.14.11.18), encoded by PHYH. PMID 8954107, 8954107, 16186124, 11555634.
- (3R)-2-hydroxyphytanoyl-CoA -> formyl-CoA + (2R)-pristanal in the peroxisome. MAR03486 (EC 4.1.-.-), encoded by HACL1. PMID 10468558, 10468558, 9166898.
- H2O + NAD+ + (2R)-pristanal -> (2R)-pristanic acid + 2 H+ + NADH in the peroxisome. MAR03488 (EC 1.14.11.18), encoded by PHYH. PMID 9662422, 9662422, 11356164, 11356164.
- (2R)-pristanic acid + ATP + CoA -> (2R)-pristanoyl-CoA + AMP + PPi in the peroxisome. MAR03493 (EC 6.2.1.-), encoded by SLC27A2. PMID 11356164, 11356164, 10198260.
- (2R)-pristanoyl-CoA <-> (2S)-pristanoyl-CoA in the peroxisome. MAR03491 (EC 5.1.99.4), encoded by AMACR. PMID 11060344, 11060359, 7649182.
- (2S)-pristanoyl-CoA + FAD -> FADH2 + trans-2,3-dehydropristanoyl-CoA in the peroxisome. MAR03498 (EC 1.3.3.6), encoded by ACOX3 or ACOX1. PMID 11356164, 9271077, 11356164, 8387517, 8943006, 15599942.
- H2O + trans-2,3-dehydropristanoyl-CoA -> 3-hydroxypristanoyl-CoA in the peroxisome. MAR03501 (EC 4.2.1.17), encoded by HADHA and EHHADH and ECI1 and ECI2. PMID 11060359, 16385454, 8902629, 9089413.
- 3-hydroxypristanoyl-CoA + NAD+ -> 3-ketopristanoyl-CoA + H+ + NADH in the peroxisome. MAR03503 (EC 1.1.1.35, 1.1.1.211), encoded by ACAA1 and EHHADH and HSD17B4. PMID 11060359, 16385454, 8902629, 9089413.
- 3-ketopristanoyl-CoA + CoA -> 4,8,12-trimethyltridecanoyl-CoA + propanoyl-CoA in the peroxisome. 4,8,12-trimethyltridecanoyl-CoA:propanoyl-CoA C2-4,8,12-trimethyltridecanoyltransferase (EC 2.3.1.154), encoded by ACAA1 and MYO5B. PMID 10706581, 16685654.
- 4,8,12-trimethyltridecanoyl-CoA + FAD -> (4R,8R,12R)-trimethyl-(2E)-tridecenoyl-CoA + FADH2 in the peroxisome. MAR03506 (EC 1.3.3.6), encoded by ACOX3 or ACOX1. PMID 11356164, 9271077, 11356164, 9271077, 9469587.
- (4R,8R,12R)-trimethyl-(2E)-tridecenoyl-CoA + H2O -> 3(R)-hydroxy-(4R,8R,12R)-trimethyl-tridecanoyl-CoA in the peroxisome. MAR03508 (EC 4.2.1.17), encoded by HADHA and EHHADH and ECI1 and ECI2. PMID 11060359, 11060359.
- 3(R)-hydroxy-(4R,8R,12R)-trimethyl-tridecanoyl-CoA + NAD+ -> 3-oxo-(4R,8R,12R)-trimethyl-tridecanoyl-CoA + H+ + NADH in the peroxisome. MAR03509 (EC 1.1.1.35, 1.1.1.211), encoded by ACAA1 and EHHADH and HSD17B4. PMID 11060359, 11060359.
- 3-oxo-(4R,8R,12R)-trimethyl-tridecanoyl-CoA + CoA -> (2R,6R,10R)-trimethyl-hendecanoyl-CoA + acetyl-CoA in the peroxisome. MAR03510 (EC 2.3.1.16), encoded by ACAA1 and MYO5B. PMID 11060359, 11060359.
- (2R,6R,10R)-trimethyl-hendecanoyl-CoA -> (2S,6R,10R)-trimethyl-hendecanoyl-CoA in the peroxisome. MAR03511 (EC 5.1.99.4), encoded by AMACR. PMID 11060359, 11060359.
- (2S,6R,10R)-trimethyl-hendecanoyl-CoA + FAD -> (2S,6R,10R)-trimethyl-(2E)-hendecenoyl-CoA + FADH2 in the peroxisome. MAR03512 (EC 1.3.3.6), encoded by ACOX3 or ACOX1. PMID 11356164, 9271077, 11356164, 9271077.
- (2S,6R,10R)-trimethyl-(2E)-hendecenoyl-CoA + H2O -> 3(R)-hydroxy-(2S,6R,10)-trimethyl-hendecanoyl-CoA in the peroxisome. MAR03513 (EC 4.2.1.17), encoded by HADHA and EHHADH and ECI1 and ECI2. PMID 11060359, 11060359.
- 3(R)-hydroxy-(2S,6R,10)-trimethyl-hendecanoyl-CoA + NAD+ -> 3-oxo-(2S,6R,10R)-trimethyl-hendecanoyl-CoA + H+ + NADH in the peroxisome. MAR03514 (EC 1.1.1.35, 1.1.1.211), encoded by ACAA1 and EHHADH and HSD17B4. PMID 11060359, 11060359.
- 3-oxo-(2S,6R,10R)-trimethyl-hendecanoyl-CoA + CoA -> 4(R),8-dimethyl-nonanoyl-CoA + propanoyl-CoA in the peroxisome. MAR03515 (EC 2.3.1.154), encoded by ACAA1 and MYO5B. PMID 11060359, 11060359.

Genes: SLC27A2, PHYH, HACL1, AMACR, ACOX3, ACOX1, HADHA, EHHADH, ECI1, ECI2, ACAA1, HSD17B4, MYO5B